Degradation of aromatic compounds - Acidianus manzaensis
KEGG pathway aman01220
Organism: Acidianus manzaensis (Prokaryotes > Archaea > Thermoproteota > Acidianus)
Genes are placed on KEGG's reference pathway by orthology. The organism may not use every step.
Class: Pathway map

Microorganisms are known to be capable of degrading diverse chemical substances including man-made chemicals in the environment that are mostly aromatic compounds. This diagram illustrates combination patterns of reaction modules for biodegradation of aromatic compounds, consisting of three main types of ring dihydroxylation modules, followed by meta- or ortho-cleavage modules, together with an optional preprocessing module for converting methyl group to carboxyl group on the aromatic ring.

## Reactions
* trans-Cinnamate => cis-3-(3-Carboxyethenyl)-3,5-cyclohexadiene-1,2-diol. trans-Cinnamate + Oxygen + NADH + H+ <=> cis-3-(3-Carboxyethenyl)-3,5-cyclohexadiene-1,2-diol + NAD+ (R06783, EC 1.14.12.19). Catalysed by 3-phenylpropionate/trans-cinnamate dioxygenase ferredoxin reductase component: B6F84_00775, B6F84_05290; 3-phenylpropionate/trans-cinnamate dioxygenase ferredoxin component: B6F84_04115.
* Toluene => Benzyl alcohol. Benzyl alcohol + 2 Oxidized ferredoxin + H2O <=> Toluene + Oxygen + 2 Reduced ferredoxin + 2 H+ (R02550, EC 1.14.13.-). Catalysed by toluene monooxygenase system protein A: B6F84_00770, B6F84_00810; toluene monooxygenase system ferredoxin subunit: B6F84_00800; toluene monooxygenase system protein D: B6F84_00795; toluene monooxygenase system protein E: B6F84_00790.
* Toluene => 3-Cresol. Toluene + Oxygen + NADPH + H+ <=> 3-Cresol + NADP+ + H2O (R03562, EC 1.14.13.-). Catalysed by toluene monooxygenase system protein A: B6F84_00770, B6F84_00810; toluene monooxygenase system ferredoxin subunit: B6F84_00800; toluene monooxygenase system protein D: B6F84_00795; toluene monooxygenase system protein E: B6F84_00790.
* Toluene => 4-Cresol. Toluene + NADH + H+ + Oxygen <=> 4-Cresol + NAD+ + H2O (R05666, EC 1.14.13.236). Catalysed by toluene monooxygenase system protein A: B6F84_00770, B6F84_00810; toluene monooxygenase system ferredoxin subunit: B6F84_00800; toluene monooxygenase system protein D: B6F84_00795; toluene monooxygenase system protein E: B6F84_00790.
* Phenol => 4-Hydroxybenzoate. 4-Hydroxybenzoate <=> Phenol + CO2 (R01238, EC 4.1.1.61). Catalysed by flavin prenyltransferase: B6F84_06885.
* 4-Hydroxyphenylacetate => 3,4-Dihydroxyphenylacetate. 4-Hydroxyphenylacetate + Oxygen + NADH + H+ <=> 3,4-Dihydroxyphenylacetate + NAD+ + H2O (R02698, EC 1.14.14.9). Catalysed by 4-hydroxyphenylacetate 3-monooxygenase: B6F84_05385.
* 2-Chloromaleylacetate => 2-Maleylacetate. 2-Chloromaleylacetate + NADH <=> 2-Maleylacetate + NAD+ + Cl- (R05355, EC 1.3.1.32). Catalysed by maleylacetate reductase: B6F84_05205.
* Phenylpropanoate => cis-3-(Carboxy-ethyl)-3,5-cyclo-hexadiene-1,2-diol. Phenylpropanoate + Oxygen + NADH + H+ <=> cis-3-(Carboxy-ethyl)-3,5-cyclo-hexadiene-1,2-diol + NAD+ (R06782, EC 1.14.12.19). Catalysed by 3-phenylpropionate/trans-cinnamate dioxygenase ferredoxin reductase component: B6F84_00775, B6F84_05290; 3-phenylpropionate/trans-cinnamate dioxygenase ferredoxin component: B6F84_04115.
* 1-Hydroxymethylnaphthalene => 1-Naphthaldehyde. 1-Hydroxymethylnaphthalene + NAD+ <=> 1-Naphthaldehyde + NADH + H+ (R06917, EC 1.1.1.1). Catalysed by alcohol dehydrogenase, propanol-preferring: B6F84_00515, B6F84_00780.
* (2-Naphthyl)methanol => 2-Naphthaldehyde. (2-Naphthyl)methanol + NAD+ <=> 2-Naphthaldehyde + NADH + H+ (R06927, EC 1.1.1.1). Catalysed by alcohol dehydrogenase, propanol-preferring: B6F84_00515, B6F84_00780.
* 2-Bromomaleylacetate => 2-Maleylacetate. 2-Bromomaleylacetate + NADH + H+ <=> 2-Maleylacetate + NAD+ + Bromide (R07781, EC 1.3.1.32). Catalysed by maleylacetate reductase: B6F84_05205.
